# Cardiolipin Biosynthesis CL(8:0/13:0/14:0/a-21:0) (SMP0305451)

Organism: Mus musculus
Category: Metabolite Pathway / Metabolic

## Description
Cardiolipin (CL) is an important component of the inner mitochondrial membrane where it constitutes about 20% of the total lipid composition. It is essential for the optimal function of numerous enzymes that are involved in mitochondrial energy metabolism (Wikipedia). Cardiolipin biosynthesis occurs mainly in the mitochondria, but there also exists an alternative synthesis route for CDP-diacylglycerol that takes place in the endoplasmic reticulum. This second route may supplement this pathway. All membrane-localized enzymes are coloured dark green in the image. First, dihydroxyacetone phosphate (or glycerone phosphate) from glycolysis is used by the cytosolic enzyme glycerol-3-phosphate dehydrogenase [NAD(+)] to synthesize sn-glycerol 3-phosphate. Second, the mitochondrial outer membrane enzyme glycerol-3-phosphate acyltransferase esterifies an acyl-group to the sn-1 position of sn-glycerol 3-phosphate to form 1-acyl-sn-glycerol 3-phosphate (lysophosphatidic acid or LPA). Third, the enzyme 1-acyl-sn-glycerol-3-phosphate acyltransferase converts LPA into phosphatidic acid (PA or 1,2-diacyl-sn-glycerol 3-phosphate) by esterifying an acyl-group to the sn-2 position of the glycerol backbone. PA is then transferred to the inner mitochondrial membrane to continue cardiolipin synthesis. Fourth, magnesium-dependent phosphatidate cytidylyltransferase catalyzes the conversion of PA into CDP-diacylglycerol. Fifth, CDP-diacylglycerol--glycerol-3-phosphate 3-phosphatidyltransferase synthesizes phosphatidylglycerophosphate (PGP). Sixth, phosphatidylglycerophosphatase and protein-tyrosine phosphatase dephosphorylates PGP to form phosphatidylglycerol (PG). Last, cardiolipin synthase catalyzes the synthesis of cardiolipin by transferring a phosphatidyl group from a second CDP-diacylglycerol to PG. It requires a divalent metal cation cofactor.

## Proteins
Glycerol-3-phosphate dehydrogenase [NAD(+)], cytoplasmic (Gpd1, P13707); Glycerol-3-phosphate dehydrogenase [NAD(+)], cytoplasmic (Gpd1, Q5DTS5); 1-Acyl-sn-glycerol-3-phosphate acyltransferase epsilon (Agpat5, Q9D1E8); 1-acyl-sn-glycerol-3-phosphate acyltransferase epsilon (Agpat5, Q8CGN6); Phosphatidate cytidylyltransferase 2 (Cds2, Q99L43); Phosphatidate cytidylyltransferase 2 (Cds2, Q6NSU1); CDP-diacylglycerol--glycerol-3-phosphate 3-phosphatidyltransferase, mitochondrial (Pgs1, Q8BHF7); CDP-diacylglycerol--glycerol-3-phosphate 3-phosphatidyltransferase, mitochondrial (Pgs1, Q8R4R7); Phosphatidylglycerophosphatase and protein-tyrosine phosphatase 1 (Ptpmt1, Q66GT5); Phosphatidylglycerophosphatase and protein-tyrosine phosphatase 1 (Ptpmt1, Q9D622); Glycerol-3-phosphate acyltransferase; Cardiolipin synthase

## Genes in the diagram
Gpam, Crls1

## Metabolites
Coenzyme A; Cytidine monophosphate; Cytidine triphosphate; Dihydroxyacetone phosphate; Glycerol 3-phosphate; Hydrogen Ion; LysoPA(8:0/0:0); NAD; NADH; Octanoyl-CoA; PA(8:0/13:0); PG(16:0/16:0); Phosphate; Pyrophosphate; Tridecanoyl-CoA; Water

## Reactions among these elements
1. Dihydroxyacetone phosphate + NADH => Glycerol 3-phosphate + NAD; catalyst: Glycerol-3-phosphate dehydrogenase [NAD(+)], cytoplasmic (Gpd1)
2. Octanoyl-CoA + Glycerol 3-phosphate => Coenzyme A + LysoPA(8:0/0:0); catalyst: Glycerol-3-phosphate acyltransferase (Gpam)
3. LysoPA(8:0/0:0) + Tridecanoyl-CoA => Coenzyme A + PA(8:0/13:0); catalyst: 1-Acyl-sn-glycerol-3-phosphate acyltransferase epsilon

## References
PMID 3027100, PMID 3755721, PMID 3015943, PMID 1721057, PMID 16682971, PMID 16141072